One subsystem of Lactobacillus rhamnosus strain 784_LRHA (Tjmoutinho/Lactobacillus), a genome-scale metabolic model of Lacticaseibacillus rhamnosus: 8 reactions and 6 genes.
The model file names no subsystems; reactions are grouped by the subsystem or pathway that their identifiers have in BiGG, VMH, KEGG or MetaCyc, so a group may be only a fragment of its pathway.

1. Acetyl-L,L-diaminopimelate aminotransferase, EC 2.6.1.-
   2-Oxoglutarate + N-acetyl-LL-2,6-diaminopimelate ⇌ L-Glutamate + L-2-Acetamido-6-oxopimelate  (cytosol)
   Genes: 47715__SBML_DOTpSBML_DOT__peg_._1794 or 47715__SBML_DOTpSBML_DOT__peg_._2361

2. Acetyl-CoA:L-2,3,4,5-tetrahydrodipicolinate N2-acetyltransferase, EC 2.3.1.89
   H2O + Acetyl-CoA + tetrahydrodipicolinate ⇌ CoA + L-2-Acetamido-6-oxopimelate  (cytosol)
   Genes: 47715__SBML_DOTpSBML_DOT__peg_._142

3. N6-Acetyl-LL-2,6-diaminoheptanedioate amidohydrolase, EC 3.5.1.47
   H2O + N-acetyl-LL-2,6-diaminopimelate ⇌ Acetate + LL-2,6-Diaminopimelate  (cytosol)
   Genes: 47715__SBML_DOTpSBML_DOT__peg_._141

4. LL-2,6-Diaminoheptanedioate 2-epimerase, EC 5.1.1.7
   LL-2,6-Diaminopimelate ⇌ meso-2,6-Diaminopimelate  (cytosol)
   Genes: 47715__SBML_DOTpSBML_DOT__peg_._2891

5. meso-2,6-diaminoheptanedioate carboxy-lyase (L-lysine-forming), EC 4.1.1.20
   H+ + meso-2,6-Diaminopimelate ⇌ CO2 + L-Lysine  (cytosol)
   Genes: 47715__SBML_DOTpSBML_DOT__peg_._143

6. UDP-N-acetylmuramoyl-L-alanyl-D-glutamate:(L)-meso-2,6-diaminoheptanedioate gamma-ligase (ADP-forming), EC 6.3.2.13
   ATP + meso-2,6-Diaminopimelate + UDP-N-acetylmuramoyl-L-alanyl-D-glutamate → ADP + Phosphate + H+ + UDP-N-acetylmuramoyl-L-alanyl-D-gamma-glutamyl-meso-2-6-diaminopimelate  (cytosol)

7. UDP-N-acetylmuramoyl-L-alanyl-D-glutamyl-meso-2,6-diaminoheptanedioate:D-alanyl-D-alanine ligase(ADP-forming), EC 6.3.2.10, 6.3.2.15
   ATP + Ala-Ala + UDP-N-acetylmuramoyl-L-alanyl-D-gamma-glutamyl-meso-2-6-diaminopimelate → ADP + Phosphate + H+ + UDP-N-acetylmuramoyl-L-alanyl-D-glutamyl-6-carboxy-L-lysyl-D-alanyl- D-alanine  (cytosol)

8. rxn03012, EC 3.5.99.-
   L-2-Amino-6-oxopimelate → H2O + H+ + tetrahydrodipicolinate  (cytosol)

Genes: 47715__SBML_DOTpSBML_DOT__peg_._1794, 47715__SBML_DOTpSBML_DOT__peg_._2361, 47715__SBML_DOTpSBML_DOT__peg_._142, 47715__SBML_DOTpSBML_DOT__peg_._2891, 47715__SBML_DOTpSBML_DOT__peg_._141, 47715__SBML_DOTpSBML_DOT__peg_._143

Subsystem: Lysine biosynthesis